Glycosphingolipid biosynthesis-globo series in Homo sapiens
Subsystem of blankName (saracardoso/Metabolic_Models), a genome-scale metabolic model of Homo sapiens. It holds 10 reactions and 13 genes.

- globotriaosylceramide + UDP-N-acetyl-D-galactosamine -> globoside + H+ + UDP in the lysosome. MAR00806 (EC 2.4.1.79), encoded by B3GALNT1. KEGG R05962; MetaNetX MNXR96156. Closed in the default model.
- LacCer pool + UDP-galactose -> globotriaosylceramide + H+ + UDP in the cytosol. MAR00801 (EC 2.4.1.228), encoded by A4GALT. KEGG R05960; MetaNetX MNXR108202. Closed in the default model.
- globotriaosylceramide + H2O -> galactose + LacCer pool in the cytosol. MAR00803 (EC 3.2.1.22), encoded by GLA. KEGG R05961; MetaNetX MNXR108300.
- globotriaosylceramide + UDP-N-acetyl-D-galactosamine -> globoside + H+ + UDP in the cytosol. MAR00805 (EC 2.4.1.79), encoded by B3GALNT1. KEGG R05962; MetaNetX MNXR96156. Closed in the default model.
- globoside + H2O -> globotriaosylceramide + N-acetylgalactosamine in the cytosol. MAR00807 (EC 3.2.1.52), encoded by HEXB or HEXD or HEXA. KEGG R05963; MetaNetX MNXR108717.
- globoside + UDP-galactose -> galactosylgloboside + H+ + UDP in the cytosol. MAR00809 (EC 2.4.1.-), encoded by B3GALT5. KEGG R05964; MetaNetX MNXR96166.
- CMP-N-acetylneuraminate + galactosylgloboside -> CMP + monosialylgalactosylgloboside in the cytosol. MAR00812 (EC 2.4.99.4), encoded by ST3GAL1 or ST3GAL4 or ST3GAL2. KEGG R05967; MetaNetX MNXR109965.
- monosialylgalactosylgloboside + UDP-N-acetyl-D-galactosamine -> H+ + UDP + V3(NeuAc)2-Gb5Cer in the cytosol. MAR00814 (EC 2.4.99.8), encoded by ST8SIA1.
- globoside + UDP-N-acetyl-D-galactosamine -> H+ + IV3GalNAca-Gb4Cer + UDP in the cytosol. MAR00810 (EC 2.4.1.88), encoded by GBGT1. KEGG R05965; MetaNetX MNXR108715.
- H2O + IV3GalNAca-Gb4Cer -> globoside + N-acetylgalactosamine in the cytosol. MAR00811 (EC 3.2.1.49), encoded by NAGA. KEGG R05966; MetaNetX MNXR108716.

Genes: A4GALT, GLA, B3GALNT1, HEXB, HEXD, HEXA, B3GALT5, GBGT1, NAGA, ST3GAL1, ST3GAL4, ST3GAL2, ST8SIA1